Peptidoglycan biosynthesis in Clostridium sp. CAG:964
Subsystem of 1262848.0 (lanl/friendlyNets), a genome-scale metabolic model of Clostridium sp. CAG:964. It holds 6 reactions and 5 genes.
The model file names no subsystems; reactions are grouped by the subsystem or pathway that their identifiers have in BiGG, VMH, KEGG or MetaCyc, so a group may be only a fragment of its pathway.

reaction | equation | compartment | EC | gene rule | PMID
rxn03141_c0: UDP-N-acetylmuramoyl-L-alanyl-D-glutamyl-L-lysine:alanyl-D-alanine | Ala-Ala + UDP-N-acetylmuramoyl-L-alanyl-gamma-D-glutamyl-L-lysine + ATP -> ADP + Phosphate + H+ + UDPMurAc(oyl-L-Ala-D-gamma-Glu-L-Lys-D-Ala-D-Ala) | cytosol | 6.3.2.10 | CDC80089.1 | -
rxn03903_c0: UDPMurAc(oyl-L-Ala-D-gamma-Glu-L-Lys-D-Ala-D-Ala):undecaprenyl-phosphate phospho-N-acetylmuramoyl-pentapeptide-transferase | Undecaprenylphosphate + UDPMurAc(oyl-L-Ala-D-gamma-Glu-L-Lys-D-Ala-D-Ala) <-> MurAc(oyl-L-Ala-D-gamma-Glu-L-Lys-D-Ala-D-Ala)-diphospho- undecaprenol + UMP | cytosol | 2.7.8.13 | CDC82389.1 | -
rxn03904_c0: UDP-N-acetylmuramoyl-L-alanyl-gamma-D-glutamyl-meso-2,6-diaminopimeloyl-D-alanyl-D-alanine:undecaprenyl-phosphate phospho-N-acetylmuramoyl-pentapeptide-transferase | UDP-N-acetylmuramoyl-L-alanyl-D-glutamyl-6-carboxy-L-lysyl-D-alanyl- D-alanine + Undecaprenylphosphate <-> UMP + Undecaprenyl-diphospho-N-acetylmuramoyl-L-alanyl-D-glutamyl-meso-2-6-diaminopimeloyl-D-alanyl-D-alanine | cytosol | 2.7.8.13 | CDC82389.1 | -
rxn03408_c0: UDP-N-acetyl-D-glucosamine:undecaprenyl-diphospho-N-acetylmuramoyl-L-alanyl-gamma-D-glutamyl-meso-2,6-diaminopimeloyl-D-alanyl-D-alanine 4-beta-N-acetylglucosaminlytransferase | UDP-N-acetylglucosamine + Undecaprenyl-diphospho-N-acetylmuramoyl-L-alanyl-D-glutamyl-meso-2-6-diaminopimeloyl-D-alanyl-D-alanine <-> UDP + Undecaprenyl-diphospho-N-acetylmuramoyl--N-acetylglucosamine-L-ala-D-glu-meso-2-6-diaminopimeloyl-D-ala-D-ala | cytosol | 2.4.1.227 | CDC82395.1 | -
rxn03933_c0: UDP-N-acetyl-D-glucosamine:N-acetyl-alpha-D-muramyl(oyl-L-Ala-gamma-D-Glu-L-Lys-D-Ala-D-Ala)-diphosphoundecaprenol 4-beta-N-acetylglucosaminlytransferase | UDP-N-acetylglucosamine + MurAc(oyl-L-Ala-D-gamma-Glu-L-Lys-D-Ala-D-Ala)-diphospho- undecaprenol <-> Undecaprenyl-diphospho-N-acetylmuramoyl-(N-acetylglucosamine)-L-alanyl-gamma-D-glutamyl-L-lysyl-D-alanyl-D-alanine + UDP | cytosol | 2.4.1.227 | CDC82395.1 | -
rxn03901_c0: Undecaprenyl-diphosphate phosphohydrolase | H2O + Bactoprenyl diphosphate -> Phosphate + 2 H+ + Undecaprenylphosphate | cytosol | 3.6.1.27 | CDC81599.1 or CDC80716.1 | -

Genes: CDC82395.1, CDC82389.1, CDC80089.1, CDC81599.1, CDC80716.1